A KEGG organism pathway
Organism: Clostridium felsineum DSM 7320 (Prokaryotes > Bacteria > Clostridia > Clostridium)
Genes are placed on KEGG's reference pathway by orthology. The organism may not use every step.

Genes:
secY (CROST_039750): Protein translocase subunit SecY [K03076]
secE (CROST_040090): Protein translocase subunit SecE [K03073]
secG (CROST_011820): putative protein-export membrane protein SecG [K03075]
secDF (CROST_028900): Protein translocase subunit SecDF [K03072]
secF (CROST_028890): Protein translocase subunit SecF [K03074]
CROST_028940: hypothetical protein [K03210]
yidC (CROST_001950): Membrane protein insertase YidC [K03217]
secA (CROST_037030): Protein translocase subunit SecA [K03070; EC 7.4.2.8]
ffh (CROST_023320): Signal recognition particle protein [K03106; EC 3.6.5.4]
ftsY (CROST_023300): Signal recognition particle receptor FtsY [K03110]
arsA (CROST_046610): Arsenical pump-driving ATPase [K01551; EC 7.3.2.7, 7.3.-.-]
sipS_1 (CROST_023380): Signal peptidase I S [K03100; EC 3.4.21.89]
sipS_2 (CROST_034010): Signal peptidase I S [K03100; EC 3.4.21.89]
lspA (CROST_021300): Lipoprotein signal peptidase [K03101; EC 3.4.23.36]

This pathway is Protein export - Clostridium felsineum DSM 7320.
KEGG pathway crw03060
Class: Genetic Information Processing > Folding, sorting and degradation

The protein export is the active transport of proteins from the cytoplasm to the exterior of the cell, or to the periplasmic compartment in Gram-negative bacteria. The sec dependent pathway is the general protein export system that transports newly synthesized proteins into or across the cell membrane. The translocation channel is formed from a conserved trimeric membrane protein complex, called the Sec61/SecY complex. The twin-arginine translocation (Tat) pathway is another protein transport system that transports folded proteins in bacteria, archaea, and chloroplasts. Many Tat systems comprise three functionally different membrane proteins, TatA, TatB, and TatC, but TatA and TatE seem to have overlapping functions, with TatA having by far the more important role.
